L-tryptophan degradation VI (via tryptamine) in an organism or community that the file does not name
Subsystem of miBC2022_Anaerocaecibacter_muris_CLA_AA_M11-draft (thh32/MiMiC2), a genome-scale metabolic model of an organism or community that the file does not name. It holds 18 reactions and 1 gene.

- H2O + O2 + Tryptamine → H2O2 + NH3 + Indoleacetaldehyde in the cytosol. Tryptamine:oxygen oxidoreductase(deaminating)(flavin-containing) (EC 1.4.3.4, 1.4.3.9), encoded by NODE_4_length_245957_cov_455.858618_52632_51562.
- H2O + O2 + Tyramine → H2O2 + NH3 + 4-Hydroxyphenylacetaldehyde in the cytosol. Tyramine:oxygen oxidoreductase(deaminating)(flavin-containing) (EC 1.4.3.4, 1.4.3.9), encoded by NODE_4_length_245957_cov_455.858618_52632_51562.
- H2O + O2 + Aminoacetone → H2O2 + NH3 + 2-Oxopropanal in the cytosol. Aminoacetone:oxygen oxidoreductase(deaminating)(flavin-containing) (EC 1.4.3.4, 1.4.3.9), encoded by NODE_4_length_245957_cov_455.858618_52632_51562.
- H2O + O2 + Arterenol → H2O2 + NH3 + 3,4-Dihydroxymandelaldehyde in the cytosol. 4-[(1R)-2-Amino-1-hydroxyethyl]-1,2-benzenediol:oxygen oxidoreductase(deaminating)(flavin-containing) (EC 1.4.3.4, 1.4.3.9), encoded by NODE_4_length_245957_cov_455.858618_52632_51562.
- H2O + O2 + Phenethylamine → H2O2 + NH3 + alpha-Tolualdehyde in the cytosol. Phenethylamine:oxygen oxidoreductase (deaminating) (EC 1.4.3.4, 1.4.3.9), encoded by NODE_4_length_245957_cov_455.858618_52632_51562.
- H2O + O2 + Serotonin → H2O2 + NH3 + 5-Hydroxyindoleacetaldehyde in the cytosol. 5-Hydroxytryptamine:oxygen oxidoreductase(deaminating)(flavin-containing) (EC 1.4.3.4, 1.4.3.9), encoded by NODE_4_length_245957_cov_455.858618_52632_51562.
- H2O + O2 + L-Adrenaline → H2O2 + 3,4-Dihydroxymandelaldehyde + Methanamine in the cytosol. 4-[(1R)-1-Hydroxy-2-(methylamino)ethyl]-1,2-benzenediol:oxygen oxidoreductase(deaminating)(flavin-containing) (EC 1.4.3.4, 1.4.3.9), encoded by NODE_4_length_245957_cov_455.858618_52632_51562.
- H2O + O2 + N-Acetylputrescine → H2O2 + NH3 + N4-Acetylaminobutanal in the cytosol. N-Acetylputrescine:oxygen oxidoreductase(deaminating)(flavin-containing) (EC 1.4.3.4, 1.4.3.9), encoded by NODE_4_length_245957_cov_455.858618_52632_51562.
- H2O + O2 + Dopamine → H2O2 + NH3 + Protocatechuatealdehyde in the cytosol. 4-(2-Aminoethyl)-1,2-benzenediol:oxygen oxidoreductase(deaminating)(flavin-containing) (EC 1.4.3.4, 1.4.3.9), encoded by NODE_4_length_245957_cov_455.858618_52632_51562.
- H2O + O2 + 3-Methylhistamine → H2O2 + NH3 + Methylimidazoleacetaldehyde in the cytosol. N-Methylhistamine:oxygen oxidoreductase (deaminating) (copper-containing) (EC 1.4.3.4, 1.4.3.9), encoded by NODE_4_length_245957_cov_455.858618_52632_51562.
- H2O + O2 + 3-Methoxytyramine → H2O2 + NH3 + 3-Methoxy-4-hydroxyphenylacetaldehyde in the cytosol. 3-Methoxytyramine:oxygen oxidoreductase (deaminating) (copper-containing) (EC 1.4.3.4, 1.4.3.9), encoded by NODE_4_length_245957_cov_455.858618_52632_51562.
- H2O + O2 + L-Normetanephrine → H2O2 + NH3 + 3-Methoxy-4-hydroxyphenylglycolaldehyde in the cytosol. L-Normetanephrine:oxygen oxidoreductase (deaminating) (copper-containing) (EC 1.4.3.4, 1.4.3.9), encoded by NODE_4_length_245957_cov_455.858618_52632_51562.
- H2O + O2 + L-Metanephrine → H2O2 + Methanamine + 3-Methoxy-4-hydroxyphenylglycolaldehyde in the cytosol. L-Metanephrine:oxygen oxidoreductase (deaminating) (flavin-containing) (EC 1.4.3.4, 1.4.3.9), encoded by NODE_4_length_245957_cov_455.858618_52632_51562.
- O2 + 3-Hydroxykynurenamine → H2O2 + NH3 + Quinoline-4,8-diol in the cytosol. 3-Hydroxykynurenamine:oxygen oxidoreductase(deaminating)(flavin-containing) (EC 1.4.3.4, 1.4.3.9), encoded by NODE_4_length_245957_cov_455.858618_52632_51562.
- O2 + 5-Hydroxykynurenamine → H2O2 + NH3 + Quinoline-4,6-diol in the cytosol. 5-Hydroxykynurenamine:oxygen oxidoreductase(deaminating)(flavin-containing) (EC 1.4.3.4, 1.4.3.9), encoded by NODE_4_length_245957_cov_455.858618_52632_51562.
- H2O + O2 + Didemethylcitalopram → H2O2 + NH3 + Citalopram aldehyde in the cytosol. didemethylcitalopram:oxygen oxidoreductase(deaminating)(flavin-containing) (EC 1.4.3.4, 1.4.3.9), encoded by NODE_4_length_245957_cov_455.858618_52632_51562.
- H2O + O2 + Citalopram → H2O2 + Citalopram aldehyde + (CH3)2NH in the cytosol. Citalopram:oxygen oxidoreductase(deaminating)(flavin-containing) (EC 1.4.3.4, 1.4.3.9), encoded by NODE_4_length_245957_cov_455.858618_52632_51562.
- H2O + O2 + Demethylcitalopram → H2O2 + Methanamine + Citalopram aldehyde in the cytosol. Demethylcitalopram:oxygen oxidoreductase(deaminating)(flavin-containing) (EC 1.4.3.4, 1.4.3.9), encoded by NODE_4_length_245957_cov_455.858618_52632_51562.